tRNA Charging in Escherichia coli str. K-12 substr. MG1655
Subsystem of _temp (cnapy-org/metabolic-pathway-maps), a genome-scale metabolic model of Escherichia coli str. K-12 substr. MG1655. It holds 22 reactions and 24 genes.

1. Seryl-tRNA synthetase, EC 6.1.1.11
   L-Serine + ATP + TRNA(Ser) → Diphosphate + L-Seryl-tRNA(Ser) + AMP  (cytosol)
   Genes: serS [b0893]

2. Valyl-tRNA synthetase, EC 6.1.1.9
   TRNA(Val) + L-Valine + ATP → Diphosphate + L-Valyl-tRNA(Val) + AMP  (cytosol)
   Genes: valS [b4258]

3. Arginyl-tRNA synthetase, EC 6.1.1.19
   L-Arginine + ATP + TRNA(Arg) → Diphosphate + L-Arginyl-tRNA(Arg) + AMP  (cytosol)
   Genes: argS [b1876]

4. Tryptophanyl-tRNA synthetase, EC 6.1.1.2
   TRNA(Trp) + L-Tryptophan + ATP → Diphosphate + L-Tryptophanyl-tRNA(Trp) + AMP  (cytosol)
   Genes: trpS [b3384]

5. Lysyl-tRNA synthetase, EC 6.1.1.6
   TRNA(Lys) + ATP + L-Lysine → Diphosphate + L-Lysine-tRNA (Lys) + AMP  (cytosol)
   Genes: lysU [b4129] or lysS [b2890]

6. Leucyl-tRNA synthetase, EC 6.1.1.4
   L-Leucine + ATP + TRNA(Leu) → Diphosphate + L-Leucyl-tRNA(Leu) + AMP  (cytosol)
   Genes: leuS [b0642]

7. Glycyl-tRNA synthetase, EC 6.1.1.14
   Glycine + TRNA(Gly) + ATP → Diphosphate + Glycyl-tRNA(Gly) + AMP  (cytosol)
   Genes: glyS [b3559] and glyQ [b3560]

8. Methionyl-tRNA synthetase, EC 6.1.1.10
   TRNA(Met) + ATP + L-Methionine → Diphosphate + L-Methionyl-tRNA (Met) + AMP  (cytosol)
   Genes: metG [b2114]

9. Methionyl-tRNA formyltransferase, EC 2.1.2.9
   L-Methionyl-tRNA (Met) + 10-Formyltetrahydrofolate → 5,6,7,8-Tetrahydrofolate + N-Formylmethionyl-tRNA  (cytosol)
   Genes: fmt [b3288]

10. Seryl-tRNA synthetase (selenocystein), EC 6.1.1.11
   L-Serine + TRNA(SeCys) + ATP → Diphosphate + L-Seryl-tRNA(Sec) + AMP  (cytosol)
   Genes: serS [b0893]

11. Selenocysteine synthase, EC 2.9.1.1
   L-Seryl-tRNA(Sec) + Selenophosphate → L-Selenocysteinyl-tRNA(Sec) + Phosphate  (cytosol)
   Genes: selA [b3591]

12. Tyrosyl-tRNA synthetase, EC 6.1.1.1
   TRNA(Tyr) + ATP + L-Tyrosine → Diphosphate + L-Tyrosyl-tRNA(Tyr) + AMP  (cytosol)
   Genes: tyrS [b1637]

13. Threonyl-tRNA synthetase, EC 6.1.1.3
   L-Threonine + TRNA(Thr) + ATP → Diphosphate + L-Threonyl-tRNA(Thr) + AMP  (cytosol)
   Genes: thrS [b1719]

14. Phenylalanyl-tRNA synthetase, EC 6.1.1.20
   TRNA(Phe) + ATP + L-Phenylalanine → Diphosphate + L-Phenylalanyl-tRNA(Phe) + AMP  (cytosol)
   Genes: pheT [b1713] and pheS [b1714]

15. Alanyl-tRNA synthetase, EC 6.1.1.7
   L-Alanine + TRNA(Ala) + ATP → Diphosphate + L-Alanyl-tRNA(Ala) + AMP  (cytosol)
   Genes: alaS [b2697]

16. Prolyl-tRNA synthetase, EC 6.1.1.15
   L-Proline + TRNA(Pro) + ATP → Diphosphate + L-Prolyl-tRNA(Pro) + AMP  (cytosol)
   Genes: proS [b0194]

17. Aspartyl-tRNA synthetase, EC 6.1.1.12, 6.1.1.23
   L-Aspartate + ATP + TRNA(Asp) → Diphosphate + L-Aspartyl-tRNA(Asp) + AMP  (cytosol)
   Genes: aspS [b1866]

18. Asparaginyl-tRNA synthetase, EC 6.1.1.22
   L-Asparagine + TRNA(Asn) + ATP → Diphosphate + L-Asparaginyl-tRNA(Asn) + AMP  (cytosol)
   Genes: asnS [b0930]

19. Isoleucyl-tRNA synthetase, EC 6.1.1.5
   L-Isoleucine + ATP + TRNA(Ile) → Diphosphate + L-Isoleucyl-tRNA(Ile) + AMP  (cytosol)
   Genes: ileS [b0026]

20. Glutaminyl-tRNA synthetase, EC 6.1.1.18
   TRNA(Gln) + L-Glutamine + ATP → Diphosphate + L-Glutaminyl-tRNA(Gln) + AMP  (cytosol)
   Genes: glnS [b0680]

21. Cysteinyl-tRNA synthetase, EC 6.1.1.15, 6.1.1.16
   TRNA(Cys) + L-Cysteine + ATP → Diphosphate + L-Cysteinyl-tRNA(Cys) + AMP  (cytosol)
   Genes: cysS [b0526]

22. Histidyl-tRNA synthetase, EC 6.1.1.21
   L-Histidine + TRNA(His) + ATP → Diphosphate + L-Histidyl-tRNA(His) + AMP  (cytosol)
   Genes: hisS [b2514]